C_difficile_630 (cumbof/muODE): sucrose degradation I (sucrose phosphotransferase)
Organism: an organism or community that the file does not name
3 reactions.

1. ATP:D-fructose 6-phosphotransferase, EC 2.7.1.4
   ATP + D-Fructose -> H+ + ADP + D-fructose-6-phosphate  (cytosol)
   KEGG R00760; MetaNetX MNXR106668

2. ATP:D-fructose 6-phosphotransferase, EC 2.7.1.4
   ATP + D-Fructose -> H+ + ADP + 6-O-phosphonato-beta-D-fructofuranose  (cytosol)

3. ATP:D-fructose 6-phosphotransferase, EC 2.7.1.4
   ATP + FRUCTOSE -> H+ + ADP + 6-O-phosphonato-beta-D-fructofuranose  (cytosol)